Fatty acid synthesis in Stenotrophomonas maltophilia R551 3
Subsystem of AGORA2 Stenotrophomonas maltophilia R551 3, a genome-scale metabolic model of Stenotrophomonas maltophilia R551 3, version 2.01. It holds 111 reactions and 24 genes.

- H+ + Malonyl-[acyl-carrier protein] + Octanoyl-ACP (n-C8:0ACP) -> 3-Oxodecanoyl-[acyl-carrier protein] + acyl carrier protein + CO2 in the cytosol. 3-oxoacyl-[acyl-carrier-protein] synthase (n-C10:0) (EC 2.3.1.41), encoded by (SMAL_RS04495 and SMAL_RS04520) or SMAL_RS02330.
- 3-Oxodecanoyl-[acyl-carrier protein] + H+ + NADPH <-> (R)-3-Hydroxydecanoyl-[acyl-carrier protein] + NADP+ in the cytosol. 3-oxoacyl-[acyl-carrier-protein] reductase (n-C10:0) (EC 1.1.1.100), encoded by SMAL_RS04510.
- acyl carrier protein + ATP + laurate -> AMP + Dodecanoyl-ACP (n-C12:0ACP) + Diphosphate in the cytosol. acyl-[acyl-carrier-protein] synthetase  (n-C12:0) (EC 6.2.1.20), no gene assigned.
- Dodecanoyl-ACP (n-C12:0ACP) + H+ + Malonyl-[acyl-carrier protein] -> 3-Oxotetradecanoyl-[acyl-carrier protein] + acyl carrier protein + CO2 in the cytosol. 3-oxoacyl-[acyl-carrier-protein] synthase (n-C14:0) (EC 2.3.1.41), encoded by (SMAL_RS04495 and SMAL_RS04520) or SMAL_RS02330.
- 3-Oxotetradecanoyl-[acyl-carrier protein] + H+ + NADPH <-> (R)-3-Hydroxytetradecanoyl-[acyl-carrier protein] + NADP+ in the cytosol. 3-oxoacyl-[acyl-carrier-protein] reductase (n-C14:0) (EC 1.1.1.100), encoded by SMAL_RS04510.
- 10-methyl-undecanoyl-ACP + H+ + Malonyl-[acyl-carrier protein] -> 12-methyl-3-oxo-tridecanoyl-ACP + acyl carrier protein + CO2 in the cytosol. 10-methyl-undecanoyl-ACPmalonyl-[acyl-carrier-protein] C-acyltransferase (decarboxylating) (EC 2.3.1.41), encoded by SMAL_RS04495 and SMAL_RS04520.
- 12-methyl-3-oxo-tridecanoyl-ACP + H+ + NADPH <-> 12-methyl-3-hydroxy-tridecanoyl-ACP + NADP+ in the cytosol. 12-methyl-3-oxo-tridecanoyl-ACPNADP+ oxidoreductase (EC 1.1.1.100), encoded by SMAL_RS04510.
- Decanoyl-ACP (n-C10:0ACP) + H+ + Malonyl-[acyl-carrier protein] -> 3-Oxododecanoyl-[acyl-carrier protein] + acyl carrier protein + CO2 in the cytosol. 3-oxoacyl-[acyl-carrier-protein] synthase (n-C12:0) (EC 2.3.1.41), encoded by (SMAL_RS04520 and SMAL_RS04495) or SMAL_RS02330.
- 3-Oxododecanoyl-[acyl-carrier protein] + H+ + NADPH <-> (R)-3-Hydroxydodecanoyl-[acyl-carrier protein] + NADP+ in the cytosol. 3-oxoacyl-[acyl-carrier-protein] reductase (n-C12:0) (EC 1.1.1.100), encoded by SMAL_RS04510.
- 12-methyl-tridecanoyl-ACP + H+ + Malonyl-[acyl-carrier protein] -> 14-methyl-3-oxo-pentadecanoyl-ACP + acyl carrier protein + CO2 in the cytosol. 12-methyl-tridecanoyl-ACPmalonyl-[acyl-carrier-protein] C-acyltransferase (decarboxylating) (EC 2.3.1.41), encoded by SMAL_RS04495 and SMAL_RS04520.
- 14-methyl-3-oxo-pentadecanoyl-ACP + H+ + NADPH <-> 14-methyl-3-hydroxy-pentadecanoyl-ACP + NADP+ in the cytosol. 14-methyl-3-oxo-pentadecanoyl-ACPNADP+ oxidoreductase (EC 1.1.1.100), encoded by SMAL_RS04510.
- H+ + Malonyl-[acyl-carrier protein] + Myristoyl-ACP (n-C14:0ACP) -> 3-Oxohexadecanoyl-[acyl-carrier protein] + acyl carrier protein + CO2 in the cytosol. 3-oxoacyl-[acyl-carrier-protein] synthase (n-C16:0) (EC 2.3.1.41), encoded by (SMAL_RS04520 and SMAL_RS04495) or SMAL_RS02330.
- 3-Oxohexadecanoyl-[acyl-carrier protein] + H+ + NADPH <-> R-3-hydroxypalmitoyl-[acyl-carrier protein] + NADP+ in the cytosol. 3-oxoacyl-[acyl-carrier-protein] reductase (n-C16:0) (EC 1.1.1.100), encoded by SMAL_RS04510.
- H+ + Malonyl-[acyl-carrier protein] + Palmitoyl-ACP (n-C16:0ACP) -> 3-Oxooctadecanoyl-[acyl-carrier protein] + acyl carrier protein + CO2 in the cytosol. 3-oxoacyl-[acyl-carrier-protein] synthase (n-C18:0) (EC 2.3.1.41), encoded by SMAL_RS04495 and SMAL_RS04520.
- 3-Oxooctadecanoyl-[acyl-carrier protein] + H+ + NADPH <-> (R)-3-Hydroxyoctadecanoyl-[acyl-carrier protein] + NADP+ in the cytosol. 3-oxoacyl-[acyl-carrier-protein] reductase (n-C18:0) (EC 1.1.1.100), encoded by SMAL_RS04510.
- 2-methylpropionyl-ACP,isobutyryl-ACP + H+ + Malonyl-[acyl-carrier protein] -> 4-methyl-3-oxo-pentanoyl-ACP + acyl carrier protein + CO2 in the cytosol. 2-methylpropionyl-ACPmalonyl-[acyl-carrier-protein] C-acyltransferase (decarboxylating) (EC 2.3.1.41), encoded by SMAL_RS04495 and SMAL_RS04520.
- 4-methyl-3-oxo-pentanoyl-ACP + H+ + NADPH <-> 4-methyl-3-hydroxy-pentanoyl-ACP + NADP+ in the cytosol. 4-methyl-3-oxo-pentanoyl-ACPNADP+ oxidoreductase (EC 1.1.1.100), encoded by SMAL_RS04510.
- 3-methylbutanoyl-ACP,isovaleryl-ACP + H+ + Malonyl-[acyl-carrier protein] -> 5-methyl-3-oxo-hexanoyl-ACP + acyl carrier protein + CO2 in the cytosol. 3-methylbutanoyl-ACPmalonyl-[acyl-carrier-protein] C-acyltransferase (decarboxylating) (EC 2.3.1.41), encoded by SMAL_RS04520 and SMAL_RS04495.
- 5-methyl-3-oxo-hexanoyl-ACP + H+ + NADPH <-> 5-methyl-3-hydroxy-hexanoyl-ACP + NADP+ in the cytosol. 5-methyl-3-oxo-hexanoyl-ACPNADP+ oxidoreductase (EC 1.1.1.100), encoded by SMAL_RS04510.
- 5-methyl-3-hydroxy-hexanoyl-ACP -> 5-methyl-trans-hex-2-enoyl-ACP + H2O in the cytosol. 5-methyl-3-hydroxy-hexanoyl-ACP hydro-lyase (EC 4.2.1.59), no gene assigned.
- 5-methyl-trans-hex-2-enoyl-ACP + H+ + NADPH -> 5-methyl-hexanoyl-ACP + NADP+ in the cytosol. 5mthex2eACP[c][e]:nad[c]P+ oxidoreductase (A-specific) (EC 1.3.1.10), no gene assigned.
- 5-methyl-hexanoyl-ACP + H+ + Malonyl-[acyl-carrier protein] -> 7-methyl-3-oxo-octanoyl-ACP + acyl carrier protein + CO2 in the cytosol. 5-methyl-hexanoyl-ACPmalonyl-[acyl-carrier-protein] C-acyltransferase (decarboxylating) (EC 2.3.1.41), encoded by SMAL_RS04495 and SMAL_RS04520.
- 7-methyl-3-oxo-octanoyl-ACP + H+ + NADPH <-> 7-methyl-3-hydroxy-octanoyl-ACP + NADP+ in the cytosol. 7-methyl-3-oxo-octanoyl-ACPNADP+ oxidoreductase (EC 1.1.1.100), encoded by SMAL_RS04510.
- 7-methyl-3-hydroxy-octanoyl-ACP -> 7-methyl-trans-oct-2-enoyl-ACP + H2O in the cytosol. 7-methyl-3-hydroxy-octanoyl-ACP hydro-lyase (EC 4.2.1.59), no gene assigned.
- 7-methyl-trans-oct-2-enoyl-ACP + H+ + NADPH -> 7-methyl-octanoyl-ACP + NADP+ in the cytosol. 7mtoct2eACP[c][e]:nad[c]P+ oxidoreductase (A-specific) (EC 1.3.1.10), no gene assigned.
- 7-methyl-octanoyl-ACP + H+ + Malonyl-[acyl-carrier protein] -> 9-methyl-3-oxo-decanoyl-ACP + acyl carrier protein + CO2 in the cytosol. 7-methyl-octanoyl-ACPmalonyl-[acyl-carrier-protein] C-acyltransferase (decarboxylating) (EC 2.3.1.41), encoded by SMAL_RS04520 and SMAL_RS04495.
- 9-methyl-3-oxo-decanoyl-ACP + H+ + NADPH <-> 9-methyl-3-hydroxy-decanoyl-ACP + NADP+ in the cytosol. 9-methyl-3-oxo-decanoyl-ACPNADP+ oxidoreductase (EC 1.1.1.100), encoded by SMAL_RS04510.
- 9-methyl-3-hydroxy-decanoyl-ACP -> 9-methyl-trans-dec-2-enoyl-ACP + H2O in the cytosol. 9-methyl-3-hydroxy-decanoyl-ACP hydro-lyase (EC 4.2.1.59), no gene assigned.
- 9-methyl-trans-dec-2-enoyl-ACP + H+ + NADH -> 9-methyl-decanoyl-ACP + NAD+ in the cytosol. 9-methyl-trans-dec-2-enoyl-ACPNAD+ oxidoreductase (A-specific) (EC 1.3.1.9), no gene assigned.
- 9-methyl-decanoyl-ACP + H+ + Malonyl-[acyl-carrier protein] -> 11-methyl-3-oxo-dodecanoyl-ACP + acyl carrier protein + CO2 in the cytosol. 9-methyl-decanoyl-ACPmalonyl-[acyl-carrier-protein] C-acyltransferase (decarboxylating) (EC 2.3.1.41), encoded by SMAL_RS04520 and SMAL_RS04495.
- 11-methyl-3-oxo-dodecanoyl-ACP + H+ + NADPH <-> 11-methyl-3-hydroxy-dodecanoyl-ACP + NADP+ in the cytosol. 11-methyl-3-oxo-dodecanoyl-ACPNADP+ oxidoreductase (EC 1.1.1.100), encoded by SMAL_RS04510.
- 11-methyl-3-hydroxy-dodecanoyl-ACP -> 11-methyl-trans-dodec-2-enoyl-ACP + H2O in the cytosol. 11-methyl-3-hydroxy-dodecanoyl-ACP hydro-lyase (EC 4.2.1.59), no gene assigned.
- 11-methyl-trans-dodec-2-enoyl-ACP + H+ + NADH -> 11-methyl-dodecanoyl-ACP + NAD+ in the cytosol. 11-methyl-trans-dodec-2-enoyl-ACPNAD+ oxidoreductase (A-specific) (EC 1.3.1.9), no gene assigned.
- 11-methyl-dodecanoyl-ACP + H+ + Malonyl-[acyl-carrier protein] -> 13-methyl-3-oxo-tetra-decanoyl-ACP + acyl carrier protein + CO2 in the cytosol. 11-methyl-dodecanoyl-ACPmalonyl-[acyl-carrier-protein] C-acyltransferase (decarboxylating) (EC 2.3.1.41), encoded by SMAL_RS04520 and SMAL_RS04495.
- 13-methyl-3-oxo-tetra-decanoyl-ACP + H+ + NADPH <-> 13-methyl-3-hydroxy-tetra-decanoyl-ACP + NADP+ in the cytosol. 13-methyl-3-oxo-tetra-decanoyl-ACPNADP+ oxidoreductase (EC 1.1.1.100), encoded by SMAL_RS04510.
- 13-methyl-3-hydroxy-tetra-decanoyl-ACP -> 13-methyl-trans-tetra-dec-2-enoyl-ACP + H2O in the cytosol. 13-methyl-3-hydroxy-tetra-decanoyl-ACP hydro-lyase (EC 4.2.1.59), no gene assigned.
- 13-methyl-trans-tetra-dec-2-enoyl-ACP + H+ + NADH -> 13-methyl-tetra-decanoyl-ACP + NAD+ in the cytosol. 13-methyl-trans-tetra-dec-2-enoyl-ACPNAD+ oxidoreductase (A-specific) (EC 1.3.1.9), no gene assigned.
- 13-methyl-tetra-decanoyl-ACP + H+ + Malonyl-[acyl-carrier protein] -> 15-methyl-3-oxo-hexa-decanoyl-ACP + acyl carrier protein + CO2 in the cytosol. 13-methyl-tetra-decanoyl-ACPmalonyl-[acyl-carrier-protein] C-acyltransferase (decarboxylating) (EC 2.3.1.41), encoded by SMAL_RS04495 and SMAL_RS04520.
- 15-methyl-3-oxo-hexa-decanoyl-ACP + H+ + NADPH <-> 15-methyl-3-hydroxy-hexa-decanoyl-ACP + NADP+ in the cytosol. 15-methyl-3-oxo-hexa-decanoyl-ACPNADP+ oxidoreductase (EC 1.1.1.100), encoded by SMAL_RS04510.
- 15-methyl-3-hydroxy-hexa-decanoyl-ACP -> 15-methyl-trans-hexa-dec-2-enoyl-ACP + H2O in the cytosol. 15-methyl-3-hydroxy-hexa-decanoyl-ACP hydro-lyase (EC 4.2.1.59), no gene assigned.
- 15-methyl-trans-hexa-dec-2-enoyl-ACP + H+ + NADH -> 15-methyl-hexa-decanoyl-ACP + NAD+ in the cytosol. 15-methyl-trans-hexa-dec-2-enoyl-ACPNAD+ oxidoreductase (A-specific) (EC 1.3.1.9), no gene assigned.
- 2-methylbutanoyl-ACP,2-methylbutyryl-ACP + H+ + Malonyl-[acyl-carrier protein] -> 4-methyl-3-oxo-hexanoyl-ACP + acyl carrier protein + CO2 in the cytosol. 4-methyl-3-oxo-hexanoyl-ACPmalonyl-[acyl-carrier-protein] C-acyltransferase (decarboxylating) (EC 2.3.1.41), encoded by SMAL_RS04495 and SMAL_RS04520.
- 4-methyl-3-oxo-hexanoyl-ACP + H+ + NADPH <-> 4-methyl-3-hydroxy-hexanoyl-ACP + NADP+ in the cytosol. 4-methyl-3-oxo-hexanoyl-ACPNADP+ oxidoreductase (EC 1.1.1.100), encoded by SMAL_RS04510.
- 4-methyl-3-hydroxy-hexanoyl-ACP -> 4-methyl-trans-hex-2-enoyl-ACP + H2O in the cytosol. 4-methyl-3-hydroxy-hexanoyl-ACP hydro-lyase (EC 4.2.1.59), no gene assigned.
- 4-methyl-trans-hex-2-enoyl-ACP + H+ + NADPH -> 4-methyl-hexanoyl-ACP + NADP+ in the cytosol. 4mthex2eACP[c][e]:nad[c]P+ oxidoreductase (A-specific) (EC 1.3.1.10), no gene assigned.
- 4-methyl-hexanoyl-ACP + H+ + Malonyl-[acyl-carrier protein] -> 6-methyl-3-oxo-octanoyl-ACP + acyl carrier protein + CO2 in the cytosol. 4-methyl-hexanoyl-ACPmalonyl-[acyl-carrier-protein] C-acyltransferase (decarboxylating) (EC 2.3.1.41), encoded by SMAL_RS04520 and SMAL_RS04495.
- 6-methyl-3-oxo-octanoyl-ACP + H+ + NADPH <-> 6-methyl-3-hydroxy-octanoyl-ACP + NADP+ in the cytosol. 6-methyl-3-oxo-octanoyl-ACPNADP+ oxidoreductase (EC 1.1.1.100), encoded by SMAL_RS04510.
- 6-methyl-3-hydroxy-octanoyl-ACP -> 6-methyl-trans-oct-2-enoyl-ACP + H2O in the cytosol. 6-methyl-3-hydroxy-octanoyl-ACP hydro-lyase (EC 4.2.1.59), no gene assigned.
- 6-methyl-trans-oct-2-enoyl-ACP + H+ + NADH -> 6-methyl-octanoyl-ACP + NAD+ in the cytosol. 6-methyl-trans-oct-2-enoyl-ACPNAD+ oxidoreductase (A-specific) (EC 1.3.1.9), no gene assigned.
- 6-methyl-octanoyl-ACP + H+ + Malonyl-[acyl-carrier protein] -> 8-methyl-3-oxo-decanoyl-ACP + acyl carrier protein + CO2 in the cytosol. 6-methyl-octanoyl-ACPmalonyl-[acyl-carrier-protein] C-acyltransferase (decarboxylating) (EC 2.3.1.41), encoded by SMAL_RS04520 and SMAL_RS04495.
- 8-methyl-3-oxo-decanoyl-ACP + H+ + NADPH <-> 8-methyl-3-hydroxy-decanoyl-ACP + NADP+ in the cytosol. 8-methyl-3-oxo-decanoyl-ACPNADP+ oxidoreductase (EC 1.1.1.100), encoded by SMAL_RS04510.
- 8-methyl-3-hydroxy-decanoyl-ACP -> 8-methyl-trans-dec-2-enoyl-ACP + H2O in the cytosol. 8-methyl-3-hydroxy-decanoyl-ACP hydro-lyase (EC 4.2.1.59), no gene assigned.
- 8-methyl-trans-dec-2-enoyl-ACP + H+ + NADH -> 8-methyl-decanoyl-ACP + NAD+ in the cytosol. 8-methyl-trans-dec-2-enoyl-ACPNAD+ oxidoreductase (A-specific) (EC 1.3.1.9), no gene assigned.
- 8-methyl-decanoyl-ACP + H+ + Malonyl-[acyl-carrier protein] -> 10-methyl-3-oxo-dodecanoyl-ACP + acyl carrier protein + CO2 in the cytosol. 8-methyl-decanoyl-ACPmalonyl-[acyl-carrier-protein] C-acyltransferase (decarboxylating) (EC 2.3.1.41), encoded by SMAL_RS04495 and SMAL_RS04520.
- 10-methyl-3-oxo-dodecanoyl-ACP + H+ + NADPH <-> 10-methyl-3-hydroxy-dodecanoyl-ACP + NADP+ in the cytosol. 10-methyl-3-oxo-dodecanoyl-ACPNADP+ oxidoreductase (EC 1.1.1.100), encoded by SMAL_RS04510.
- 10-methyl-3-hydroxy-dodecanoyl-ACP -> 10-methyl-trans-dodec-2-enoyl-ACP + H2O in the cytosol. 10-methyl-3-hydroxy-dodecanoyl-ACP hydro-lyase (EC 4.2.1.59), no gene assigned.
- 10-methyl-trans-dodec-2-enoyl-ACP + H+ + NADPH -> 10-methyl-dodecanoyl-ACP + NADP+ in the cytosol. 10mtddec2eACP[c][e]:nad[c]P+ oxidoreductase (A-specific) (EC 1.3.1.10), no gene assigned.
- 10-methyl-dodecanoyl-ACP + H+ + Malonyl-[acyl-carrier protein] -> 12-methyl-3-oxo-tetra-decanoyl-ACP + acyl carrier protein + CO2 in the cytosol. 10-methyl-dodecanoyl-ACPmalonyl-[acyl-carrier-protein] C-acyltransferase (decarboxylating) (EC 2.3.1.41), encoded by SMAL_RS04520 and SMAL_RS04495.
- 12-methyl-3-oxo-tetra-decanoyl-ACP + H+ + NADPH <-> 12-methyl-3-hydroxy-tetra-decanoyl-ACP + NADP+ in the cytosol. 12-methyl-3-oxo-tetra-decanoyl-ACPNADP+ oxidoreductase (EC 1.1.1.100), encoded by SMAL_RS04510.
- 12-methyl-3-hydroxy-tetra-decanoyl-ACP -> 12-methyl-trans-tetra-dec-2-enoyl-ACP + H2O in the cytosol. 12-methyl-3-hydroxy-tetra-decanoyl-ACP hydro-lyase (EC 4.2.1.59), no gene assigned.
- 12-methyl-trans-tetra-dec-2-enoyl-ACP + H+ + NADH -> 12-methyl-tetra-decanoyl-ACP + NAD+ in the cytosol. 12-methyl-trans-tetra-dec-2-enoyl-ACPNAD+ oxidoreductase (A-specific) (EC 1.3.1.9), no gene assigned.
- 12-methyl-tetra-decanoyl-ACP + H+ + Malonyl-[acyl-carrier protein] -> 14-methyl-3-oxo-hexa-decanoyl-ACP + acyl carrier protein + CO2 in the cytosol. 12-methyl-tetra-decanoyl-ACPmalonyl-[acyl-carrier-protein] C-acyltransferase (decarboxylating) (EC 2.3.1.41), encoded by SMAL_RS04495 and SMAL_RS04520.
- 14-methyl-3-oxo-hexa-decanoyl-ACP + H+ + NADPH <-> 14-methyl-3-hydroxy-hexa-decanoyl-ACP + NADP+ in the cytosol. 14-methyl-3-oxo-hexa-decanoyl-ACPNADP+ oxidoreductase (EC 1.1.1.100), encoded by SMAL_RS04510.
- 14-methyl-3-hydroxy-hexa-decanoyl-ACP -> 14-methyl-trans-hexa-dec-2-enoyl-ACP + H2O in the cytosol. 14-methyl-3-hydroxy-hexa-decanoyl-ACP hydro-lyase (EC 4.2.1.59), no gene assigned.
- 14-methyl-trans-hexa-dec-2-enoyl-ACP + H+ + NADPH -> 14-methyl-hexa-decanoyl-ACP + NADP+ in the cytosol. 14mtpalm2eACP[c][e]:nad[c]P+ oxidoreductase (A-specific) (EC 1.3.1.10), no gene assigned.
- 4-methyl-pentanoyl-ACP + H+ + Malonyl-[acyl-carrier protein] -> 6-methyl-3-oxo-heptanoyl-ACP + acyl carrier protein + CO2 in the cytosol. 4-methyl-pentanoyl-ACPmalonyl-[acyl-carrier-protein] C-acyltransferase (decarboxylating) (EC 2.3.1.41), encoded by SMAL_RS04495 and SMAL_RS04520.
- 6-methyl-3-oxo-heptanoyl-ACP + H+ + NADPH <-> 6-methyl-3-hydroxy-heptanoyl-ACP + NADP+ in the cytosol. 6-methyl-3-oxo-heptanoyl-ACPNADP+ oxidoreductase (EC 1.1.1.100), encoded by SMAL_RS04510.
- Butyryl-ACP (n-C4:0ACP) + H+ + Malonyl-[acyl-carrier protein] -> 3-Oxohexanoyl-[acyl-carrier protein] + acyl carrier protein + CO2 in the cytosol. 3-oxoacyl-[acyl-carrier-protein] synthase (n-C6:0) (EC 2.3.1.41), encoded by (SMAL_RS04495 and SMAL_RS04520) or SMAL_RS02330.
- 3-Oxohexanoyl-[acyl-carrier protein] + H+ + NADPH <-> (R)-3-Hydroxyhexanoyl-[acyl-carrier protein] + NADP+ in the cytosol. 3-oxoacyl-[acyl-carrier-protein] reductase (n-C6:0) (EC 1.1.1.100), encoded by SMAL_RS04510.
- 6-methyl-heptanoyl-ACP + H+ + Malonyl-[acyl-carrier protein] -> 8-methyl-3-oxo-nonanoyl-ACP + acyl carrier protein + CO2 in the cytosol. 6-methyl-heptanoyl-ACPmalonyl-[acyl-carrier-protein] C-acyltransferase (decarboxylating) (EC 2.3.1.41), encoded by SMAL_RS04520 and SMAL_RS04495.
- 8-methyl-3-oxo-nonanoyl-ACP + H+ + NADPH <-> 8-methyl-3-hydroxy-nonanoyl-ACP + NADP+ in the cytosol. 8-methyl-3-oxo-nonanoyl-ACPNADP+ oxidoreductase (EC 1.1.1.100), encoded by SMAL_RS04510.
- H+ + Hexanoyl-ACP (n-C6:0ACP) + Malonyl-[acyl-carrier protein] -> 3-Oxooctanoyl-[acyl-carrier protein] + acyl carrier protein + CO2 in the cytosol. 3-oxoacyl-[acyl-carrier-protein] synthase (n-C8:0) (EC 2.3.1.41), encoded by (SMAL_RS04520 and SMAL_RS04495) or SMAL_RS02330.
- 3-Oxooctanoyl-[acyl-carrier protein] + H+ + NADPH <-> (R)-3-Hydroxyoctanoyl-[acyl-carrier protein] + NADP+ in the cytosol. 3-oxoacyl-[acyl-carrier-protein] reductase (n-C8:0) (EC 1.1.1.100), encoded by SMAL_RS04510.
- 8-methyl-nonanoyl-ACP + H+ + Malonyl-[acyl-carrier protein] -> 10-methyl-3-oxo-undecanoyl-ACP + acyl carrier protein + CO2 in the cytosol. 8-methyl-nonanoyl-ACPmalonyl-[acyl-carrier-protein] C-acyltransferase (decarboxylating) (EC 2.3.1.41), encoded by SMAL_RS04520 and SMAL_RS04495.
- 10-methyl-3-oxo-undecanoyl-ACP + H+ + NADPH <-> 10-methyl-3-hydroxy-undecanoyl-ACP + NADP+ in the cytosol. 10-methyl-3-oxo-undecanoyl-ACPNADP+ oxidoreductase (EC 1.1.1.100), encoded by SMAL_RS04510.
- 2-Methylprop-2-enoyl-CoA + H2O -> (S)-3-Hydroxyisobutyryl-CoA in the cytosol. 3-hydroxyacyl-CoA dehydratase (3-hydroxyisobutyryl-CoA) (EC 4.2.1.17), encoded by SMAL_RS01115 or (SMAL_RS08505 or WP_012510920.1 or WP_006364532.1 or WP_004151463.1 or SMAL_RS05725 or WP_012510409.1 or SMAL_RS15170 or WP_012509768.1 or WP_012509767.1).
- 2-methylcrotonoyl-CoA(4-) + H2O <-> (2S,3S)-3-hydroxy-2-methylbutanoyl-CoA(4-) in the cytosol. 2-Methylprop-2-enoyl-CoA (2-Methylbut-2-enoyl-CoA) (EC 4.2.1.17), encoded by (WP_012510920.1 or SMAL_RS08505 or WP_006364532.1 or WP_012510409.1 or SMAL_RS05725 or WP_004151463.1 or SMAL_RS15170 or WP_012509768.1 or WP_012509767.1) or SMAL_RS01115.
- (2S,3S)-3-hydroxy-2-methylbutanoyl-CoA(4-) + NAD+ <-> 2-methylacetoacetyl-CoA(4-) + H+ + NADH in the cytosol. 3-hydroxyacyl-CoA dehydrogenase (2-Methylacetoacetyl-CoA) (EC 1.1.1.35), encoded by ((SMAL_RS09215 or WP_012511812.1 or SMAL_RS08505 or SMAL_RS15170 or WP_012510795.1) and SMAL_RS01115) or WP_012510917.1 or (SMAL_RS15170 or SMAL_RS08505 or WP_012510795.1 or SMAL_RS09215 or WP_012511812.1).
- ATP + CoA + tetradecanoate (n-C14:0) -> AMP + Diphosphate + Tetradecanoyl-CoA (n-C14:0CoA) in the cytosol. Fatty-Acid- Coenzyme A Ligase (Tetradecanoate) (EC 6.2.1.3), encoded by SMAL_RS09375 or WP_012510941.1.
- ATP + CoA + Hexadecanoate (n-C16:0) -> AMP + Palmitoyl-CoA (n-C16:0CoA) + Diphosphate in the cytosol. C160 Fatty Acid Activation (EC 6.2.1.3), encoded by SMAL_RS09375 or WP_012510941.1.
- ATP + CoA + Hexadecenoate (n-C16:1) <-> AMP + Hexadecenoyl-CoA (n-C16:1CoA) + Diphosphate in the cytosol. Fatty-Acid- Coenzyme A Ligase (Hexadecenoate), encoded by SMAL_RS09375 or WP_012510941.1.
- ATP + CoA + octadecanoate (n-C18:0) -> AMP + Diphosphate + Stearoyl-CoA (n-C18:0CoA) in the cytosol. C180 Fatty Acid Activation (EC 6.2.1.3), encoded by SMAL_RS09375 or WP_012510941.1.
- ATP + CoA + octadecenoate (n-C18:1) -> AMP + Octadecenoyl-CoA (n-C18:1CoA) + Diphosphate in the cytosol. C181 Fatty Acid Activation (EC 6.2.1.3), encoded by WP_012510941.1 or SMAL_RS09375.
- ATP + CoA + Fatty acid (Anteiso-C15:0) <-> fa4coa,Anteiso-C15:0 CoA Anteisopentadecanoyl-CoA + AMP + Diphosphate in the cytosol. fatty-acid--CoA ligase (ANTEISO15) (EC 6.2.1.3), encoded by WP_012510941.1 or SMAL_RS09375.
- ATP + CoA + Fatty acid (Anteiso-C17:0) <-> fa12coa,Anteiso-C17:0 CoA Anteisoheptadecanoyl-CoA + AMP + Diphosphate in the cytosol. fatty-acid--CoA ligase (ANTEISO17) (EC 6.2.1.3), encoded by SMAL_RS09375 or WP_012510941.1.
- ATP + CoA + Fatty acid (Iso-C14:0) <-> AMP + fa1coa,Iso-C14:0 CoA Isotetradecanoyl-CoA + Diphosphate in the cytosol. fatty-acid--CoA ligase (ISO14) (EC 6.2.1.3), encoded by SMAL_RS09375 or WP_012510941.1.
- ATP + CoA + Fatty acid (Iso-C15:0) <-> AMP + fa3coa,Iso-C15:0 CoA Isopentadecanoyl-CoA + Diphosphate in the cytosol. fatty-acid--CoA ligase (ISO15) (EC 6.2.1.3), encoded by WP_012510941.1 or SMAL_RS09375.
- ATP + CoA + Fatty acid (iso-C16:0) <-> AMP + fa6coa,Iso-C16:0 CoA Isohexadecanoyl-CoA + Diphosphate in the cytosol. fatty-acid--CoA ligase (ISO16) (EC 6.2.1.3), encoded by WP_012510941.1 or SMAL_RS09375.
- ATP + CoA + Fatty acid (Iso-C17:0) <-> AMP + fa11coa, Iso-C17:0 CoA Isoheptadecanoyl-CoA + Diphosphate in the cytosol. fatty-acid--CoA ligase (ISO17) (EC 6.2.1.3), encoded by WP_012510941.1 or SMAL_RS09375.
- Acetoacetyl-CoA + H+ + NADH <-> (S)-3-hydroxybutanoyl-CoA(4-) + NAD+ in the cytosol. 3-hydroxyacyl-CoA dehydrogenase (acetoacetyl-CoA) (EC 1.1.1.35), encoded by ((SMAL_RS15170 or SMAL_RS08505 or WP_012510795.1 or SMAL_RS09215 or WP_012511812.1) and SMAL_RS01115) or (SMAL_RS09215 or WP_012511812.1 or SMAL_RS08505 or SMAL_RS15170 or WP_012510795.1).
- (S)-3-hydroxybutanoyl-CoA(4-) <-> crotonoyl-CoA(4-) + H2O in the cytosol. 3-hydroxyacyl-CoA dehydratase (3-hydroxybutanoyl-CoA) (EC 4.2.1.17), encoded by WP_012509768.1 or SMAL_RS15170 or WP_012509767.1 or WP_006364532.1 or WP_012510920.1 or SMAL_RS08505 or WP_012510409.1 or WP_004151463.1 or SMAL_RS05725.
- 3-Oxohexanoyl-CoA + H+ + NADH <-> (S)-3-Hydroxyhexanoyl-CoA + NAD+ in the cytosol. 3-hydroxyacyl-CoA dehydrogenase (3-oxohexanoyl-CoA) (EC 1.1.1.35), encoded by (SMAL_RS01115 and (SMAL_RS15170 or SMAL_RS08505 or WP_012510795.1 or SMAL_RS09215 or WP_012511812.1)) or (SMAL_RS09215 or WP_012511812.1 or SMAL_RS08505 or SMAL_RS15170 or WP_012510795.1).
- 3-Oxooctanoyl-CoA + H+ + NADH <-> (S)-3-Hydroxyoctanoyl-CoA + NAD+ in the cytosol. 3-hydroxyacyl-CoA dehydrogenase (3-oxooctanoyl-CoA) (EC 1.1.1.35), encoded by (SMAL_RS01115 and (WP_012510795.1 or SMAL_RS08505 or SMAL_RS15170 or WP_012511812.1 or SMAL_RS09215)) or (SMAL_RS09215 or WP_012511812.1 or SMAL_RS08505 or SMAL_RS15170 or WP_012510795.1).
- (S)-3-Hydroxyoctanoyl-CoA <-> H2O + trans-Oct-2-enoyl-CoA in the cytosol. 3-hydroxyacyl-CoA dehydratase (3-hydroxyoctanoyl-CoA) (EC 4.2.1.17), encoded by WP_012509767.1 or WP_012509768.1 or SMAL_RS15170 or SMAL_RS05725 or WP_004151463.1 or WP_012510409.1 or WP_006364532.1 or SMAL_RS08505 or WP_012510920.1.
- 3-Oxodecanoyl-CoA + H+ + NADH <-> (S)-3-Hydroxydecanoyl-CoA + NAD+ in the cytosol. 3-hydroxyacyl-CoA dehydrogenase (3-oxodecanoyl-CoA) (EC 1.1.1.35), encoded by (SMAL_RS01115 and (WP_012510795.1 or SMAL_RS15170 or SMAL_RS08505 or WP_012511812.1 or SMAL_RS09215)) or (WP_012511812.1 or SMAL_RS09215 or WP_012510795.1 or SMAL_RS15170 or SMAL_RS08505).
- (S)-3-Hydroxydecanoyl-CoA <-> trans-Dec-2-enoyl-CoA + H2O in the cytosol. 3-hydroxyacyl-CoA dehydratase (3-hydroxydecanoyl-CoA) (EC 4.2.1.17), encoded by WP_012509767.1 or SMAL_RS15170 or WP_012509768.1 or WP_004151463.1 or SMAL_RS05725 or WP_012510409.1 or WP_012510920.1 or SMAL_RS08505 or WP_006364532.1.
- 3-Oxododecanoyl-CoA + H+ + NADH <-> (S)-3-Hydroxydodecanoyl-CoA + NAD+ in the cytosol. 3-hydroxyacyl-CoA dehydrogenase (3-oxododecanoyl-CoA) (EC 1.1.1.35), encoded by (SMAL_RS01115 and (WP_012511812.1 or SMAL_RS09215 or WP_012510795.1 or SMAL_RS08505 or SMAL_RS15170)) or (WP_012511812.1 or SMAL_RS09215 or WP_012510795.1 or SMAL_RS15170 or SMAL_RS08505).
- (S)-3-Hydroxydodecanoyl-CoA <-> trans-Dodec-2-enoyl-CoA + H2O in the cytosol. 3-hydroxyacyl-CoA dehydratase (3-hydroxydodecanoyl-CoA) (EC 4.2.1.17), encoded by WP_012509768.1 or SMAL_RS15170 or WP_012509767.1 or WP_006364532.1 or WP_012510920.1 or SMAL_RS08505 or WP_004151463.1 or SMAL_RS05725 or WP_012510409.1.
- 3-Oxotetradecanoyl-CoA + H+ + NADH <-> (S)-3-Hydroxytetradecanoyl-CoA + NAD+ in the cytosol. 3-hydroxyacyl-CoA dehydrogenase (3-oxotetradecanoyl-CoA) (EC 1.1.1.35), encoded by ((WP_012510795.1 or SMAL_RS08505 or SMAL_RS15170 or WP_012511812.1 or SMAL_RS09215) and SMAL_RS01115) or (SMAL_RS09215 or WP_012511812.1 or SMAL_RS15170 or SMAL_RS08505 or WP_012510795.1).
- (S)-3-Hydroxytetradecanoyl-CoA <-> H2O + trans-Tetradec-2-enoyl-CoA in the cytosol. 3-hydroxyacyl-CoA dehydratase (3-hydroxytetradecanoyl-CoA) (EC 4.2.1.17), encoded by SMAL_RS15170 or WP_012509768.1 or WP_012509767.1 or WP_012510920.1 or SMAL_RS08505 or WP_006364532.1 or WP_012510409.1 or WP_004151463.1 or SMAL_RS05725.
- 3-oxopalmitoyl-CoA(4-) + H+ + NADH <-> (S)-3-Hydroxyhexadecanoyl-CoA + NAD+ in the cytosol. 3-hydroxyacyl-CoA dehydrogenase (3-oxohexadecanoyl-CoA) (EC 1.1.1.35), encoded by ((WP_012510795.1 or SMAL_RS15170 or SMAL_RS08505 or WP_012511812.1 or SMAL_RS09215) and SMAL_RS01115) or (WP_012511812.1 or SMAL_RS09215 or WP_012510795.1 or SMAL_RS15170 or SMAL_RS08505).
- (S)-3-Hydroxyhexadecanoyl-CoA <-> H2O + trans-Hexadec-2-enoyl-CoA in the cytosol. 3-hydroxyacyl-CoA dehydratase (3-hydroxyhexadecanoyl-CoA) (EC 4.2.1.17), encoded by WP_012510409.1 or WP_004151463.1 or SMAL_RS05725 or WP_006364532.1 or WP_012510920.1 or SMAL_RS08505 or WP_012509767.1 or WP_012509768.1 or SMAL_RS15170.
- (3S)-3-Hydroxyadipyl-CoA + NAD+ -> H+ + NADH + 3-Oxoadipyl-CoA in the cytosol. 3-hydroxyadipyl-CoA dehydrogenase (NADH) (EC 1.1.1.35), encoded by ((WP_012511812.1 or SMAL_RS09215 or WP_012510795.1 or SMAL_RS15170 or SMAL_RS08505) and SMAL_RS01115) or (SMAL_RS15170 or SMAL_RS08505 or WP_012510795.1 or SMAL_RS09215 or WP_012511812.1).
- Acetyl-ACP + H+ + Malonyl-[acyl-carrier protein] -> acyl carrier protein + Acetoacetyl-ACP + CO2 in the cytosol. beta-ketoacyl-ACP synthase (EC 2.3.1.41), encoded by (SMAL_RS04520 and SMAL_RS04495) or SMAL_RS02330.
- Acetoacetyl-ACP + H+ + NADPH <-> (3R)-3-Hydroxyacyl-[acyl-carrier protein] + NADP+ in the cytosol. 3-oxoacyl-[acyl-carrier-protein] reductase (n-C4:0) (EC 1.1.1.100), encoded by SMAL_RS04510.
- arachidyl coenzyme A + H2O <-> arachidate + CoA + H+ in the cytosol. Palmitoyl Coenzyme A Hydrolase, encoded by SMAL_RS16190 or SMAL_RS05740.
- docosanoylcoa + H2O <-> CoA + Behenic acid + H+ in the cytosol. Palmitoyl Coenzyme A Hydrolase, encoded by SMAL_RS17205 or WP_012512080.1.
- H2O + tetracosanoyl-CoA (n-C24:0CoA) <-> CoA + H+ + lignocerate in the cytosol. Palmitoyl Coenzyme A Hydrolase (EC 3.1.2.2), encoded by SMAL_RS17205 or WP_012512080.1.
- H2O + nervonyl coenzyme A <-> CoA + H+ + nervonate in the cytosol. RE3237, encoded by WP_012512080.1 or SMAL_RS17205.
- 11-cis-eicosenoyl-CoA + H2O <-> Eicosenoic acid + CoA + H+ in the cytosol. RE3238, encoded by SMAL_RS17205 or WP_012512080.1.
- cis-13-docosenoyl-CoA + H2O <-> CoA + docosenoic acid (C22:1) + H+ in the cytosol. RE3239, encoded by WP_012512080.1 or SMAL_RS17205.

Genes: SMAL_RS04510, SMAL_RS04495, SMAL_RS04520, SMAL_RS02330, WP_012509768.1, SMAL_RS15170, WP_012509767.1, WP_006364532.1, WP_012510920.1, SMAL_RS08505, WP_012510409.1, WP_004151463.1, SMAL_RS05725, SMAL_RS01115, SMAL_RS09375, WP_012510941.1, WP_012510795.1, SMAL_RS09215, WP_012511812.1, WP_012510917.1, SMAL_RS16190, SMAL_RS05740, SMAL_RS17205, WP_012512080.1